# Metabolic pathways - Sphingomonas morindae (part 1 of 7)
KEGG pathway smor01100
Organism: Sphingomonas morindae (Prokaryotes > Bacteria > Alphaproteobacteria > Sphingomonas)
Genes are placed on KEGG's reference pathway by orthology. The organism may not use every step.
Only part of this genome's gene assignments is listed here.
Class: Pathway map

Fatty acid biosynthesis, elongation (module M00083, complete in this genome)
1) Acetyl-[acyl-carrier protein] + Malonyl-[acyl-carrier protein] <=> Acetoacetyl-[acp]. Acetyl-[acyl-carrier protein] + Malonyl-[acyl-carrier protein] <=> Acetoacetyl-[acp] + CO2 + Acyl-carrier protein (R04355, EC 2.3.1.179). Catalysed by 3-oxoacyl-[acyl-carrier-protein] synthase II: fabF (LHA26_05915).
2) Acetoacetyl-[acp] <=> (3R)-3-Hydroxybutanoyl-[acyl-carrier protein]. (3R)-3-Hydroxybutanoyl-[acyl-carrier protein] + NADP+ <=> Acetoacetyl-[acp] + NADPH + H+ (R04533, EC 1.1.1.100). Catalysed by 3-oxoacyl-[acyl-carrier protein] reductase: LHA26_03200, fabG (LHA26_05925), LHA26_14355, LHA26_18385.
3) (3R)-3-Hydroxybutanoyl-[acyl-carrier protein] <=> But-2-enoyl-[acyl-carrier protein]. (3R)-3-Hydroxybutanoyl-[acyl-carrier protein] <=> But-2-enoyl-[acyl-carrier protein] + H2O (R04428, EC 4.2.1.59). Catalysed by 3-hydroxyacyl-[acyl-carrier-protein] dehydratase: fabZ (LHA26_14605).
4) But-2-enoyl-[acyl-carrier protein] <=> Butyryl-[acp]. Butyryl-[acp] + NAD+ <=> But-2-enoyl-[acyl-carrier protein] + NADH + H+ (R04429, EC 1.3.1.9). Catalysed by enoyl-[acyl-carrier protein] reductase I: fabI (LHA26_08740); enoyl-[acyl-carrier protein] reductase II: LHA26_04890. Alternatively: Butyryl-[acp] + NADP+ <=> But-2-enoyl-[acyl-carrier protein] + NADPH + H+ (R04430, EC 1.3.1.10). Catalysed by enoyl-[acyl-carrier protein] reductase I: fabI.
5) Butyryl-[acp] + Malonyl-[acyl-carrier protein] <=> 3-Oxohexanoyl-[acp]. Butyryl-[acp] + Malonyl-[acyl-carrier protein] <=> 3-Oxohexanoyl-[acp] + CO2 + Acyl-carrier protein (R04952, EC 2.3.1.179). Catalysed by 3-oxoacyl-[acyl-carrier-protein] synthase II: fabF.
6) 3-Oxohexanoyl-[acp] <=> (3R)-3-Hydroxyhexanoyl-[acyl-carrier protein]. (3R)-3-Hydroxyhexanoyl-[acyl-carrier protein] + NADP+ <=> 3-Oxohexanoyl-[acp] + NADPH + H+ (R04953, EC 1.1.1.100). Catalysed by 3-oxoacyl-[acyl-carrier protein] reductase: LHA26_03200, fabG, LHA26_14355, LHA26_18385.
7) (3R)-3-Hydroxyhexanoyl-[acyl-carrier protein] <=> trans-Hex-2-enoyl-[acp]. (3R)-3-Hydroxyhexanoyl-[acyl-carrier protein] <=> trans-Hex-2-enoyl-[acp] + H2O (R04954, EC 4.2.1.59). Catalysed by 3-hydroxyacyl-[acyl-carrier-protein] dehydratase: fabZ.
8) trans-Hex-2-enoyl-[acp] <=> Hexanoyl-[acp]. Hexanoyl-[acp] + NAD+ <=> trans-Hex-2-enoyl-[acp] + NADH + H+ (R04955, EC 1.3.1.9). Catalysed by enoyl-[acyl-carrier protein] reductase I: fabI; enoyl-[acyl-carrier protein] reductase II: LHA26_04890. Alternatively: Hexanoyl-[acp] + NADP+ <=> trans-Hex-2-enoyl-[acp] + NADPH + H+ (R04956, EC 1.3.1.10). Catalysed by enoyl-[acyl-carrier protein] reductase I: fabI.
9) Hexanoyl-[acp] + Malonyl-[acyl-carrier protein] <=> 3-Oxooctanoyl-[acp]. Hexanoyl-[acp] + Malonyl-[acyl-carrier protein] <=> 3-Oxooctanoyl-[acp] + CO2 + Acyl-carrier protein (R04957, EC 2.3.1.179). Catalysed by 3-oxoacyl-[acyl-carrier-protein] synthase II: fabF.
10) 3-Oxooctanoyl-[acp] <=> (3R)-3-Hydroxyoctanoyl-[acyl-carrier protein]. (3R)-3-Hydroxyoctanoyl-[acyl-carrier protein] + NADP+ <=> 3-Oxooctanoyl-[acp] + NADPH + H+ (R04536, EC 1.1.1.100). Catalysed by 3-oxoacyl-[acyl-carrier protein] reductase: LHA26_03200, fabG, LHA26_14355, LHA26_18385.
11) (3R)-3-Hydroxyoctanoyl-[acyl-carrier protein] <=> trans-Oct-2-enoyl-[acp]. (3R)-3-Hydroxyoctanoyl-[acyl-carrier protein] <=> trans-Oct-2-enoyl-[acp] + H2O (R04537, EC 4.2.1.59). Catalysed by 3-hydroxyacyl-[acyl-carrier-protein] dehydratase: fabZ.
12) trans-Oct-2-enoyl-[acp] <=> Octanoyl-[acp]. Octanoyl-[acp] + NAD+ <=> trans-Oct-2-enoyl-[acp] + NADH + H+ (R04958, EC 1.3.1.9). Catalysed by enoyl-[acyl-carrier protein] reductase I: fabI; enoyl-[acyl-carrier protein] reductase II: LHA26_04890. Alternatively: Octanoyl-[acp] + NADP+ <=> trans-Oct-2-enoyl-[acp] + NADPH + H+ (R04959, EC 1.3.1.10). Catalysed by enoyl-[acyl-carrier protein] reductase I: fabI.
13) Octanoyl-[acp] + Malonyl-[acyl-carrier protein] <=> 3-Oxodecanoyl-[acp]. Octanoyl-[acp] + Malonyl-[acyl-carrier protein] <=> 3-Oxodecanoyl-[acp] + CO2 + Acyl-carrier protein (R04960, EC 2.3.1.179). Catalysed by 3-oxoacyl-[acyl-carrier-protein] synthase II: fabF.
14) 3-Oxodecanoyl-[acp] <=> (3R)-3-Hydroxydecanoyl-[acyl-carrier protein]. (3R)-3-Hydroxydecanoyl-[acyl-carrier protein] + NADP+ <=> 3-Oxodecanoyl-[acp] + NADPH (R04534, EC 1.1.1.100). Catalysed by 3-oxoacyl-[acyl-carrier protein] reductase: LHA26_03200, fabG, LHA26_14355, LHA26_18385.
15) (3R)-3-Hydroxydecanoyl-[acyl-carrier protein] <=> trans-Dec-2-enoyl-[acp]. (3R)-3-Hydroxydecanoyl-[acyl-carrier protein] <=> trans-Dec-2-enoyl-[acp] + H2O (R04535, EC 4.2.1.59). Catalysed by 3-hydroxyacyl-[acyl-carrier-protein] dehydratase: fabZ.
16) trans-Dec-2-enoyl-[acp] <=> Decanoyl-[acp]. Decanoyl-[acp] + NAD+ <=> trans-Dec-2-enoyl-[acp] + NADH + H+ (R04961, EC 1.3.1.9). Catalysed by enoyl-[acyl-carrier protein] reductase I: fabI; enoyl-[acyl-carrier protein] reductase II: LHA26_04890. Alternatively: Decanoyl-[acp] + NADP+ <=> trans-Dec-2-enoyl-[acp] + NADPH + H+ (R04962, EC 1.3.1.10). Catalysed by enoyl-[acyl-carrier protein] reductase I: fabI.
17) Decanoyl-[acp] + Malonyl-[acyl-carrier protein] <=> 3-Oxododecanoyl-[acp]. Decanoyl-[acp] + Malonyl-[acyl-carrier protein] <=> 3-Oxododecanoyl-[acp] + CO2 + Acyl-carrier protein (R04963, EC 2.3.1.179). Catalysed by 3-oxoacyl-[acyl-carrier-protein] synthase II: fabF.
18) 3-Oxododecanoyl-[acp] <=> (3R)-3-Hydroxydodecanoyl-[acyl-carrier protein]. (3R)-3-Hydroxydodecanoyl-[acyl-carrier protein] + NADP+ <=> 3-Oxododecanoyl-[acp] + NADPH + H+ (R04964, EC 1.1.1.100). Catalysed by 3-oxoacyl-[acyl-carrier protein] reductase: LHA26_03200, fabG, LHA26_14355, LHA26_18385.
19) (3R)-3-Hydroxydodecanoyl-[acyl-carrier protein] <=> trans-Dodec-2-enoyl-[acp]. (3R)-3-Hydroxydodecanoyl-[acyl-carrier protein] <=> trans-Dodec-2-enoyl-[acp] + H2O (R04965, EC 4.2.1.59). Catalysed by 3-hydroxyacyl-[acyl-carrier-protein] dehydratase: fabZ.
20) trans-Dodec-2-enoyl-[acp] <=> Dodecanoyl-[acyl-carrier protein]. Dodecanoyl-[acyl-carrier protein] + NAD+ <=> trans-Dodec-2-enoyl-[acp] + NADH + H+ (R04724, EC 1.3.1.9). Catalysed by enoyl-[acyl-carrier protein] reductase I: fabI; enoyl-[acyl-carrier protein] reductase II: LHA26_04890. Alternatively: Dodecanoyl-[acyl-carrier protein] + NADP+ <=> trans-Dodec-2-enoyl-[acp] + NADPH + H+ (R04725, EC 1.3.1.10). Catalysed by enoyl-[acyl-carrier protein] reductase I: fabI.
21) Dodecanoyl-[acyl-carrier protein] + Malonyl-[acyl-carrier protein] <=> 3-Oxotetradecanoyl-[acp]. Dodecanoyl-[acyl-carrier protein] + Malonyl-[acyl-carrier protein] <=> 3-Oxotetradecanoyl-[acp] + CO2 + Acyl-carrier protein (R04726, EC 2.3.1.179). Catalysed by 3-oxoacyl-[acyl-carrier-protein] synthase II: fabF.
22) 3-Oxotetradecanoyl-[acp] <=> (3R)-3-Hydroxytetradecanoyl-[acyl-carrier protein]. (3R)-3-Hydroxytetradecanoyl-[acyl-carrier protein] + NADP+ <=> 3-Oxotetradecanoyl-[acp] + NADPH + H+ (R04566, EC 1.1.1.100). Catalysed by 3-oxoacyl-[acyl-carrier protein] reductase: LHA26_03200, fabG, LHA26_14355, LHA26_18385.
23) (3R)-3-Hydroxytetradecanoyl-[acyl-carrier protein] <=> trans-Tetradec-2-enoyl-[acp]. (3R)-3-Hydroxytetradecanoyl-[acyl-carrier protein] <=> trans-Tetradec-2-enoyl-[acp] + H2O (R04568, EC 4.2.1.59). Catalysed by 3-hydroxyacyl-[acyl-carrier-protein] dehydratase: fabZ.
24) trans-Tetradec-2-enoyl-[acp] <=> Tetradecanoyl-[acp]. Tetradecanoyl-[acp] + NAD+ <=> trans-Tetradec-2-enoyl-[acp] + NADH + H+ (R04966, EC 1.3.1.9). Catalysed by enoyl-[acyl-carrier protein] reductase I: fabI; enoyl-[acyl-carrier protein] reductase II: LHA26_04890. Alternatively: Tetradecanoyl-[acp] + NADP+ <=> trans-Tetradec-2-enoyl-[acp] + NADPH + H+ (R04967, EC 1.3.1.10). Catalysed by enoyl-[acyl-carrier protein] reductase I: fabI.
25) Tetradecanoyl-[acp] + Malonyl-[acyl-carrier protein] <=> 3-Oxohexadecanoyl-[acp]. Tetradecanoyl-[acp] + Malonyl-[acyl-carrier protein] <=> 3-Oxohexadecanoyl-[acp] + CO2 + Acyl-carrier protein (R04968, EC 2.3.1.179). Catalysed by 3-oxoacyl-[acyl-carrier-protein] synthase II: fabF.
26) 3-Oxohexadecanoyl-[acp] <=> (3R)-3-Hydroxypalmitoyl-[acyl-carrier protein]. (3R)-3-Hydroxypalmitoyl-[acyl-carrier protein] + NADP+ <=> 3-Oxohexadecanoyl-[acp] + NADPH + H+ (R04543, EC 1.1.1.100). Catalysed by 3-oxoacyl-[acyl-carrier protein] reductase: LHA26_03200, fabG, LHA26_14355, LHA26_18385.
27) (3R)-3-Hydroxypalmitoyl-[acyl-carrier protein] <=> trans-Hexadec-2-enoyl-[acp]. (3R)-3-Hydroxypalmitoyl-[acyl-carrier protein] <=> trans-Hexadec-2-enoyl-[acp] + H2O (R04544, EC 4.2.1.59). Catalysed by 3-hydroxyacyl-[acyl-carrier-protein] dehydratase: fabZ.
28) trans-Hexadec-2-enoyl-[acp] <=> Hexadecanoyl-[acp]. Hexadecanoyl-[acp] + NAD+ <=> trans-Hexadec-2-enoyl-[acp] + NADH + H+ (R04969, EC 1.3.1.9). Catalysed by enoyl-[acyl-carrier protein] reductase I: fabI; enoyl-[acyl-carrier protein] reductase II: LHA26_04890. Alternatively: Hexadecanoyl-[acp] + NADP+ <=> trans-Hexadec-2-enoyl-[acp] + NADPH + H+ (R04970, EC 1.3.1.10). Catalysed by enoyl-[acyl-carrier protein] reductase I: fabI.

De novo purine biosynthesis, PRPP + glutamine => IMP (module M00048, complete in this genome)
1) 5-Phospho-alpha-D-ribose 1-diphosphate + L-Glutamine <=> 5-Phosphoribosylamine. 5-Phosphoribosylamine + Diphosphate + L-Glutamate <=> L-Glutamine + 5-Phospho-alpha-D-ribose 1-diphosphate + H2O (R01072, EC 2.4.2.14). Catalysed by amidophosphoribosyltransferase: purF (LHA26_12765).
2) 5-Phosphoribosylamine <=> 5'-Phosphoribosylglycinamide. ATP + 5-Phosphoribosylamine + Glycine <=> ADP + Orthophosphate + 5'-Phosphoribosylglycinamide (R04144, EC 6.3.4.13). Catalysed by phosphoribosylamine---glycine ligase: purD (LHA26_02275).
3) 5'-Phosphoribosylglycinamide <=> 5'-Phosphoribosyl-N-formylglycinamide. 10-Formyltetrahydrofolate + 5'-Phosphoribosylglycinamide <=> Tetrahydrofolate + 5'-Phosphoribosyl-N-formylglycinamide (R04325, EC 2.1.2.2). Catalysed by phosphoribosylglycinamide formyltransferase 1: purN (LHA26_12685). Alternatively: Formate + ATP + 5'-Phosphoribosylglycinamide <=> ADP + Orthophosphate + 5'-Phosphoribosyl-N-formylglycinamide (R06974, EC 6.3.1.21). Catalysed by phosphoribosylglycinamide formyltransferase 2: purT (LHA26_16050).
4) 5'-Phosphoribosyl-N-formylglycinamide <=> 2-(Formamido)-N1-(5'-phosphoribosyl)acetamidine. ATP + 5'-Phosphoribosyl-N-formylglycinamide + L-Glutamine + H2O <=> ADP + Orthophosphate + 2-(Formamido)-N1-(5'-phosphoribosyl)acetamidine + L-Glutamate (R04463, EC 6.3.5.3). Catalysed by phosphoribosylformylglycinamidine synthase subunit PurS: purS (LHA26_02625); phosphoribosylformylglycinamidine synthase subunit PurQ / glutaminase: purQ (LHA26_02630); phosphoribosylformylglycinamidine synthase subunit PurL: purL (LHA26_04000).
5) 2-(Formamido)-N1-(5'-phosphoribosyl)acetamidine <=> Aminoimidazole ribotide. ATP + 2-(Formamido)-N1-(5'-phosphoribosyl)acetamidine <=> ADP + Orthophosphate + Aminoimidazole ribotide (R04208, EC 6.3.3.1). Catalysed by phosphoribosylformylglycinamidine cyclo-ligase: purM (LHA26_12690).
6) Aminoimidazole ribotide <=> 5-Carboxyamino-1-(5-phospho-D-ribosyl)imidazole. ATP + Aminoimidazole ribotide + HCO3- <=> ADP + Orthophosphate + 5-Carboxyamino-1-(5-phospho-D-ribosyl)imidazole (R07404, EC 6.3.4.18). Catalysed by 5-(carboxyamino)imidazole ribonucleotide synthase: LHA26_02220.
7) 5-Carboxyamino-1-(5-phospho-D-ribosyl)imidazole <=> 1-(5-Phospho-D-ribosyl)-5-amino-4-imidazolecarboxylate (R07405, EC 5.4.99.18). Catalysed by 5-(carboxyamino)imidazole ribonucleotide mutase: purE (LHA26_02215).
8) 1-(5-Phospho-D-ribosyl)-5-amino-4-imidazolecarboxylate <=> 1-(5'-Phosphoribosyl)-5-amino-4-(N-succinocarboxamide)-imidazole. ATP + 1-(5-Phospho-D-ribosyl)-5-amino-4-imidazolecarboxylate + L-Aspartate <=> ADP + Orthophosphate + 1-(5'-Phosphoribosyl)-5-amino-4-(N-succinocarboxamide)-imidazole (R04591, EC 6.3.2.6). Catalysed by phosphoribosylaminoimidazole-succinocarboxamide synthase: LHA26_02615.
9) 1-(5'-Phosphoribosyl)-5-amino-4-(N-succinocarboxamide)-imidazole <=> 1-(5'-Phosphoribosyl)-5-amino-4-imidazolecarboxamide. 1-(5'-Phosphoribosyl)-5-amino-4-(N-succinocarboxamide)-imidazole <=> Fumarate + 1-(5'-Phosphoribosyl)-5-amino-4-imidazolecarboxamide (R04559, EC 4.3.2.2). Catalysed by adenylosuccinate lyase: purB (LHA26_05030).
10) 1-(5'-Phosphoribosyl)-5-amino-4-imidazolecarboxamide <=> 1-(5'-Phosphoribosyl)-5-formamido-4-imidazolecarboxamide. 10-Formyltetrahydrofolate + 1-(5'-Phosphoribosyl)-5-amino-4-imidazolecarboxamide <=> Tetrahydrofolate + 1-(5'-Phosphoribosyl)-5-formamido-4-imidazolecarboxamide (R04560, EC 2.1.2.3). Catalysed by phosphoribosylaminoimidazolecarboxamide formyltransferase / IMP cyclohydrolase: purH (LHA26_07505).
11) 1-(5'-Phosphoribosyl)-5-formamido-4-imidazolecarboxamide <=> IMP. IMP + H2O <=> 1-(5'-Phosphoribosyl)-5-formamido-4-imidazolecarboxamide (R01127, EC 3.5.4.10). Catalysed by phosphoribosylaminoimidazolecarboxamide formyltransferase / IMP cyclohydrolase: purH.

Pentose phosphate pathway (Pentose phosphate cycle) (module M00004, complete in this genome)
1) beta-D-Glucose 6-phosphate <=> D-Glucono-1,5-lactone 6-phosphate. beta-D-Glucose 6-phosphate + NADP+ <=> D-Glucono-1,5-lactone 6-phosphate + NADPH + H+ (R02736, EC 1.1.1.363, 1.1.1.49). Catalysed by glucose-6-phosphate 1-dehydrogenase: zwf (LHA26_04910), zwf (LHA26_08105), zwf (LHA26_10175), zwf (LHA26_14125). Alternatively: beta-D-Glucose 6-phosphate + NAD+ <=> D-Glucono-1,5-lactone 6-phosphate + NADH + H+ (R10907, EC 1.1.1.363). Catalysed by glucose-6-phosphate 1-dehydrogenase: zwf.
2) D-Glucono-1,5-lactone 6-phosphate <=> 6-Phospho-D-gluconate. D-Glucono-1,5-lactone 6-phosphate + H2O <=> 6-Phospho-D-gluconate (R02035, EC 3.1.1.31). Catalysed by 6-phosphogluconolactonase: pgl (LHA26_08100).
3) 6-Phospho-D-gluconate <=> D-Ribulose 5-phosphate. 6-Phospho-D-gluconate + NADP+ <=> D-Ribulose 5-phosphate + CO2 + NADPH + H+ (R01528, EC 1.1.1.44). Catalysed by 6-phosphogluconate dehydrogenase: gnd (LHA26_14130). Alternatively: 6-Phospho-D-gluconate + NAD+ <=> D-Ribulose 5-phosphate + CO2 + NADH + H+ (R10221, EC 1.1.1.343). Catalysed by 6-phosphogluconate dehydrogenase: gnd.
4) D-Ribulose 5-phosphate <=> D-Xylulose 5-phosphate (R01529, EC 5.1.3.1). Catalysed by ribulose-phosphate 3-epimerase: rpe (LHA26_07495).
5) From the product of step 3: D-Ribulose 5-phosphate <=> D-Ribose 5-phosphate. D-Ribose 5-phosphate <=> D-Ribulose 5-phosphate (R01056, EC 5.3.1.6). Catalysed by ribose 5-phosphate isomerase A: rpiA (LHA26_14145); ribose 5-phosphate isomerase B: rpiB (LHA26_13530).
6) D-Ribose 5-phosphate + D-Xylulose 5-phosphate <=> Sedoheptulose 7-phosphate + D-Glyceraldehyde 3-phosphate. Sedoheptulose 7-phosphate + D-Glyceraldehyde 3-phosphate <=> D-Ribose 5-phosphate + D-Xylulose 5-phosphate (R01641, EC 2.2.1.1). Catalysed by transketolase: tkt (LHA26_14140).
7) Sedoheptulose 7-phosphate + D-Glyceraldehyde 3-phosphate <=> D-Erythrose 4-phosphate + D-Fructose 6-phosphate (R08575, EC 2.2.1.2). Catalysed by transaldolase / glucose-6-phosphate isomerase: LHA26_14135.
8) D-Erythrose 4-phosphate + D-Xylulose 5-phosphate <=> D-Fructose 6-phosphate + D-Glyceraldehyde 3-phosphate. D-Fructose 6-phosphate + D-Glyceraldehyde 3-phosphate <=> D-Erythrose 4-phosphate + D-Xylulose 5-phosphate (R01067, EC 2.2.1.1). Catalysed by transketolase: tkt.
9) D-Fructose 6-phosphate <=> alpha-D-Glucose 6-phosphate. alpha-D-Glucose 6-phosphate <=> D-Fructose 6-phosphate (R13199, EC 5.3.1.9). Catalysed by transaldolase / glucose-6-phosphate isomerase: LHA26_14135.
10) alpha-D-Glucose 6-phosphate <=> beta-D-Glucose 6-phosphate (R02739, EC 5.3.1.9). Catalysed by transaldolase / glucose-6-phosphate isomerase: LHA26_14135.

Valine/isoleucine biosynthesis, pyruvate => valine / 2-oxobutanoate => isoleucine (module M00019, complete in this genome)
1) Pyruvate <=> (S)-2-Acetolactate. (S)-2-Acetolactate + CO2 <=> 2 Pyruvate (R00226, EC 2.2.1.6). Catalysed by acetolactate synthase I/II/III large subunit: LHA26_04225, ilvB (LHA26_12290); acetolactate synthase I/III small subunit: ilvN (LHA26_12280).
2) (S)-2-Acetolactate <=> 3-Hydroxy-3-methyl-2-oxobutanoic acid (R05071, EC 1.1.1.86). Catalysed by ketol-acid reductoisomerase: ilvC (LHA26_12275).
3) 3-Hydroxy-3-methyl-2-oxobutanoic acid => (R)-2,3-Dihydroxy-3-methylbutanoate. (R)-2,3-Dihydroxy-3-methylbutanoate + NADP+ <=> 3-Hydroxy-3-methyl-2-oxobutanoic acid + NADPH + H+ (R04440, EC 1.1.1.86). Catalysed by ketol-acid reductoisomerase: ilvC.
- Alternative to steps 2-3: (S)-2-Acetolactate => (R)-2,3-Dihydroxy-3-methylbutanoate. (R)-2,3-Dihydroxy-3-methylbutanoate + NADP+ <=> (S)-2-Acetolactate + NADPH + H+ (R04439, EC 1.1.1.86). Catalysed by ketol-acid reductoisomerase: ilvC.
4) (R)-2,3-Dihydroxy-3-methylbutanoate <=> 3-Methyl-2-oxobutanoic acid. (R)-2,3-Dihydroxy-3-methylbutanoate <=> 3-Methyl-2-oxobutanoic acid + H2O (R04441, EC 4.2.1.9). Catalysed by dihydroxy-acid dehydratase: ilvD (LHA26_09925).
5) 3-Methyl-2-oxobutanoic acid <=> L-Valine. L-Valine + 2-Oxoglutarate <=> 3-Methyl-2-oxobutanoic acid + L-Glutamate (R01214, EC 2.6.1.42). Catalysed by branched-chain amino acid aminotransferase: LHA26_10305.
6) New starting compound: 2-Oxobutanoate <=> (S)-2-Aceto-2-hydroxybutanoate. Pyruvate + 2-Oxobutanoate <=> (S)-2-Aceto-2-hydroxybutanoate + CO2 (R08648, EC 2.2.1.6). Catalysed by acetolactate synthase I/II/III large subunit: LHA26_04225, ilvB; acetolactate synthase I/III small subunit: ilvN.
7) (S)-2-Aceto-2-hydroxybutanoate <=> (R)-3-Hydroxy-3-methyl-2-oxopentanoate (R05069, EC 1.1.1.86). Catalysed by ketol-acid reductoisomerase: ilvC.
8) (R)-3-Hydroxy-3-methyl-2-oxopentanoate => (R)-2,3-Dihydroxy-3-methylpentanoate. (R)-2,3-Dihydroxy-3-methylpentanoate + NADP+ <=> (R)-3-Hydroxy-3-methyl-2-oxopentanoate + NADPH + H+ (R05068, EC 1.1.1.86). Catalysed by ketol-acid reductoisomerase: ilvC.
9) (R)-2,3-Dihydroxy-3-methylpentanoate <=> (S)-3-Methyl-2-oxopentanoic acid. (R)-2,3-Dihydroxy-3-methylpentanoate <=> (S)-3-Methyl-2-oxopentanoic acid + H2O (R05070, EC 4.2.1.9). Catalysed by dihydroxy-acid dehydratase: ilvD.
10) (S)-3-Methyl-2-oxopentanoic acid <=> L-Isoleucine. L-Isoleucine + 2-Oxoglutarate <=> (S)-3-Methyl-2-oxopentanoic acid + L-Glutamate (R02199, EC 2.6.1.42). Catalysed by branched-chain amino acid aminotransferase: LHA26_10305.

Cobalamin biosynthesis, aerobic, uroporphyrinogen III => precorrin 2 => cobyrinate a,c-diamide (module M00925, complete in this genome)
1) Uroporphyrinogen III <=> Precorrin 2. 2 S-Adenosyl-L-methionine + Uroporphyrinogen III <=> 2 S-Adenosyl-L-homocysteine + Precorrin 2 (R03194, EC 2.1.1.107). Catalysed by uroporphyrin-III C-methyltransferase: cobA (LHA26_01160).
2) Precorrin 2 <=> Precorrin 3A. S-Adenosyl-L-methionine + Precorrin 2 <=> S-Adenosyl-L-homocysteine + Precorrin 3A + H+ (R03948, EC 2.1.1.130). Catalysed by precorrin-2/cobalt-factor-2 C20-methyltransferase: cobI (LHA26_14855).
3) Precorrin 3A <=> Precorrin 3B. Precorrin 3A + Oxygen + NADH + H+ <=> Precorrin 3B + NAD+ + H2O (R05217, EC 1.14.13.83). Catalysed by precorrin-3B synthase: LHA26_14845.
4) Precorrin 3B <=> Precorrin 4. S-Adenosyl-L-methionine + Precorrin 3B <=> S-Adenosyl-L-homocysteine + Precorrin 4 (R05180, EC 2.1.1.131). Catalysed by precorrin-3B C17-methyltransferase / cobalt-factor III methyltransferase: cobJ (LHA26_14860).
5) Precorrin 4 <=> Precorrin 5. S-Adenosyl-L-methionine + Precorrin 4 <=> S-Adenosyl-L-homocysteine + Precorrin 5 (R05181, EC 2.1.1.133). Catalysed by precorrin-4/cobalt-precorrin-4 C11-methyltransferase: cobM (LHA26_14880).
6) Precorrin 5 <=> Precorrin 6X. Precorrin 6X + Acetate + S-Adenosyl-L-homocysteine <=> Precorrin 5 + S-Adenosyl-L-methionine + H2O (R05219, EC 2.1.1.152). Catalysed by precorrin-6A synthase: cobF (LHA26_14890).
7) Precorrin 6X <=> Precorrin 6Y. Precorrin 6Y + NADP+ <=> Precorrin 6X + NADPH + H+ (R05150, EC 1.3.1.54). Catalysed by precorrin-6A/cobalt-precorrin-6A reductase: LHA26_14865.
8) Precorrin 6Y <=> Precorrin 8X. 2 S-Adenosyl-L-methionine + Precorrin 6Y <=> 2 S-Adenosyl-L-homocysteine + Precorrin 8X + CO2 (R05149, EC 2.1.1.132). Catalysed by precorrin-6B C5,15-methyltransferase / cobalt-precorrin-6B C5,C15-methyltransferase: cbiE (LHA26_14870).
9) Precorrin 8X <=> Hydrogenobyrinate (R05177, EC 5.4.99.61). Catalysed by precorrin-8X/cobalt-precorrin-8 methylmutase: LHA26_14850.
10) Hydrogenobyrinate <=> Hydrogenobyrinate a,c diamide. Hydrogenobyrinate + 2 L-Glutamine + 2 ATP + 2 H2O <=> Hydrogenobyrinate a,c diamide + 2 Orthophosphate + 2 L-Glutamate + 2 ADP (R05224, EC 6.3.5.9). Catalysed by cobyrinic acid a,c-diamide synthase: LHA26_14885.
11) Hydrogenobyrinate a,c diamide <=> Cob(II)yrinate a,c diamide. Hydrogenobyrinate a,c diamide + Cobalt ion + ATP + H2O <=> Cob(II)yrinate a,c diamide + Orthophosphate + ADP + H+ (R05227, EC 6.6.1.2). Catalysed by cobaltochelatase CobN: cobN (LHA26_14840); cobaltochelatase CobS: cobS (LHA26_02370); cobaltochelatase CobT: cobT (LHA26_02365).

Lysine biosynthesis, succinyl-DAP pathway, aspartate => lysine (module M00016, complete in this genome)
1) L-Aspartate <=> 4-Phospho-L-aspartate. ATP + L-Aspartate <=> ADP + 4-Phospho-L-aspartate (R00480, EC 2.7.2.4). Catalysed by aspartate kinase: LHA26_04885.
2) 4-Phospho-L-aspartate <=> L-Aspartate 4-semialdehyde. L-Aspartate 4-semialdehyde + Orthophosphate + NADP+ <=> 4-Phospho-L-aspartate + NADPH + H+ (R02291, EC 1.2.1.11). Catalysed by aspartate-semialdehyde dehydrogenase: LHA26_01245.
3) L-Aspartate 4-semialdehyde <=> (2S,4S)-4-Hydroxy-2,3,4,5-tetrahydrodipicolinate. L-Aspartate 4-semialdehyde + Pyruvate <=> (2S,4S)-4-Hydroxy-2,3,4,5-tetrahydrodipicolinate + H2O (R10147, EC 4.3.3.7). Catalysed by 4-hydroxy-tetrahydrodipicolinate synthase: dapA (LHA26_00600).
4) (2S,4S)-4-Hydroxy-2,3,4,5-tetrahydrodipicolinate <=> 2,3,4,5-Tetrahydrodipicolinate. 2,3,4,5-Tetrahydrodipicolinate + NAD+ + H2O <=> (2S,4S)-4-Hydroxy-2,3,4,5-tetrahydrodipicolinate + NADH + H+ (R04198, EC 1.17.1.8). Catalysed by 4-hydroxy-tetrahydrodipicolinate reductase: dapB (LHA26_06140). Alternatively: 2,3,4,5-Tetrahydrodipicolinate + NADP+ + H2O <=> (2S,4S)-4-Hydroxy-2,3,4,5-tetrahydrodipicolinate + NADPH + H+ (R04199, EC 1.17.1.8). Catalysed by 4-hydroxy-tetrahydrodipicolinate reductase: dapB.
5) 2,3,4,5-Tetrahydrodipicolinate <=> N-Succinyl-2-L-amino-6-oxoheptanedioate. Succinyl-CoA + 2,3,4,5-Tetrahydrodipicolinate + H2O <=> CoA + N-Succinyl-2-L-amino-6-oxoheptanedioate (R04365, EC 2.3.1.117). Catalysed by 2,3,4,5-tetrahydropyridine-2,6-dicarboxylate N-succinyltransferase: dapD (LHA26_07805).
6) N-Succinyl-2-L-amino-6-oxoheptanedioate <=> N-Succinyl-LL-2,6-diaminoheptanedioate. N-Succinyl-LL-2,6-diaminoheptanedioate + 2-Oxoglutarate <=> N-Succinyl-2-L-amino-6-oxoheptanedioate + L-Glutamate (R04475, EC 2.6.1.17). Catalysed by acetylornithine/N-succinyldiaminopimelate aminotransferase: LHA26_13200.
7) N-Succinyl-LL-2,6-diaminoheptanedioate <=> LL-2,6-Diaminoheptanedioate. N-Succinyl-LL-2,6-diaminoheptanedioate + H2O <=> Succinate + LL-2,6-Diaminoheptanedioate (R02734, EC 3.5.1.18). Catalysed by succinyl-diaminopimelate desuccinylase: dapE (LHA26_05650).
8) LL-2,6-Diaminoheptanedioate <=> meso-2,6-Diaminoheptanedioate (R02735, EC 5.1.1.7). Catalysed by diaminopimelate epimerase: dapF (LHA26_00955), dapF (LHA26_09465), dapF (LHA26_19205).
9) meso-2,6-Diaminoheptanedioate <=> L-Lysine. meso-2,6-Diaminoheptanedioate <=> L-Lysine + CO2 (R00451, EC 4.1.1.20). Catalysed by diaminopimelate decarboxylase: lysA (LHA26_07830), LHA26_12490.

Gluconeogenesis, oxaloacetate => fructose-6P (module M00003, complete in this genome)
1) Oxaloacetate <=> Phosphoenolpyruvate. GTP + Oxaloacetate <=> GDP + Phosphoenolpyruvate + CO2 (R00431, EC 4.1.1.32). Catalysed by phosphoenolpyruvate carboxykinase (GTP): LHA26_02300. Alternatively: ITP + Oxaloacetate <=> IDP + Phosphoenolpyruvate + CO2 (R00726, EC 4.1.1.32). Catalysed by phosphoenolpyruvate carboxykinase (GTP): LHA26_02300.
2) Phosphoenolpyruvate <=> 2-Phospho-D-glycerate. 2-Phospho-D-glycerate <=> Phosphoenolpyruvate + H2O (R00658, EC 4.2.1.11). Catalysed by enolase 1/2/3: eno (LHA26_00695).
3) 2-Phospho-D-glycerate <=> 3-Phospho-D-glycerate (R01518, EC 5.4.2.11). Catalysed by 2,3-bisphosphoglycerate-dependent phosphoglycerate mutase: gpmA (LHA26_02210).
4) 3-Phospho-D-glycerate <=> 3-Phospho-D-glyceroyl phosphate. ATP + 3-Phospho-D-glycerate <=> ADP + 3-Phospho-D-glyceroyl phosphate (R01512, EC 2.7.2.3). Catalysed by phosphoglycerate kinase: LHA26_04275.
5) 3-Phospho-D-glyceroyl phosphate <=> D-Glyceraldehyde 3-phosphate. D-Glyceraldehyde 3-phosphate + Orthophosphate + NAD+ <=> 3-Phospho-D-glyceroyl phosphate + NADH + H+ (R01061, EC 1.2.1.12). Catalysed by glyceraldehyde 3-phosphate dehydrogenase (phosphorylating): gap (LHA26_04285).
6) D-Glyceraldehyde 3-phosphate <=> Glycerone phosphate (R01015, EC 5.3.1.1). Catalysed by triosephosphate isomerase (TIM): tpiA (LHA26_10650).
7) Glycerone phosphate + D-Glyceraldehyde 3-phosphate <=> D-Fructose 1,6-bisphosphate. D-Fructose 1,6-bisphosphate <=> Glycerone phosphate + D-Glyceraldehyde 3-phosphate (R01068, EC 4.1.2.13). Catalysed by fructose-bisphosphate aldolase, class I: LHA26_02675.
8) D-Fructose 1,6-bisphosphate <=> D-Fructose 6-phosphate. D-Fructose 1,6-bisphosphate + H2O <=> D-Fructose 6-phosphate + Orthophosphate (R00762, EC 3.1.3.11). Catalysed by fructose-1,6-bisphosphatase I: LHA26_18745.

Deoxyribonucleotide biosynthesis, ADP/GDP/CDP/UDP => dATP/dGTP/dCTP/dUTP (module M00053, complete in this genome)
1) ADP <=> dADP. dADP + Thioredoxin disulfide + H2O <=> Thioredoxin + ADP (R02017, EC 1.17.4.1). Catalysed by ribonucleoside-diphosphate reductase alpha chain: LHA26_14015; ribonucleoside-diphosphate reductase beta chain: LHA26_14000.
2) dADP <=> dATP. ATP + dADP <=> ADP + dATP (R01137, EC 2.7.4.6). Catalysed by nucleoside-diphosphate kinase: ndk (LHA26_01100).
3) New starting compound: GDP <=> dGDP. dGDP + Thioredoxin disulfide + H2O <=> GDP + Thioredoxin (R02019, EC 1.17.4.1). Catalysed by ribonucleoside-diphosphate reductase alpha chain: LHA26_14015; ribonucleoside-diphosphate reductase beta chain: LHA26_14000.
4) dGDP <=> dGTP. ATP + dGDP <=> ADP + dGTP (R01857, EC 2.7.4.6). Catalysed by nucleoside-diphosphate kinase: ndk.
5) New starting compound: CDP <=> dCDP. dCDP + Thioredoxin disulfide + H2O <=> Thioredoxin + CDP (R02024, EC 1.17.4.1). Catalysed by ribonucleoside-diphosphate reductase alpha chain: LHA26_14015; ribonucleoside-diphosphate reductase beta chain: LHA26_14000.
6) dCDP <=> dCTP. ATP + dCDP <=> ADP + dCTP (R02326, EC 2.7.4.6). Catalysed by nucleoside-diphosphate kinase: ndk.
7) New starting compound: UDP <=> dUDP. dUDP + Thioredoxin disulfide + H2O <=> Thioredoxin + UDP (R02018, EC 1.17.4.1). Catalysed by ribonucleoside-diphosphate reductase alpha chain: LHA26_14015; ribonucleoside-diphosphate reductase beta chain: LHA26_14000.
8) dUDP <=> dUTP. ATP + dUDP <=> ADP + dUTP (R02331, EC 2.7.4.6). Catalysed by nucleoside-diphosphate kinase: ndk.

Shikimate pathway, phosphoenolpyruvate + erythrose-4P => chorismate (module M00022, complete in this genome)
1) Phosphoenolpyruvate + D-Erythrose 4-phosphate <=> 2-Dehydro-3-deoxy-D-arabino-heptonate 7-phosphate. Phosphoenolpyruvate + D-Erythrose 4-phosphate + H2O <=> 2-Dehydro-3-deoxy-D-arabino-heptonate 7-phosphate + Orthophosphate (R01826, EC 2.5.1.54). Catalysed by 3-deoxy-7-phosphoheptulonate synthase: LHA26_00305.
2) 2-Dehydro-3-deoxy-D-arabino-heptonate 7-phosphate <=> 3-Dehydroquinate. 2-Dehydro-3-deoxy-D-arabino-heptonate 7-phosphate <=> 3-Dehydroquinate + Orthophosphate (R03083, EC 4.2.3.4). Catalysed by 3-dehydroquinate synthase: aroB (LHA26_12910).
3) 3-Dehydroquinate <=> 3-Dehydroshikimate. 3-Dehydroquinate <=> 3-Dehydroshikimate + H2O (R03084, EC 4.2.1.10). Catalysed by 3-dehydroquinate dehydratase II: aroQ (LHA26_04255).
4) 3-Dehydroshikimate <=> Shikimate. Shikimate + NADP+ <=> 3-Dehydroshikimate + NADPH + H+ (R02413, EC 1.1.1.25). Catalysed by shikimate dehydrogenase: aroE (LHA26_07235).
5) Shikimate <=> Shikimate 3-phosphate. ATP + Shikimate <=> ADP + Shikimate 3-phosphate (R02412, EC 2.7.1.71). Catalysed by shikimate kinase: LHA26_12915.
6) Shikimate 3-phosphate <=> 5-O-(1-Carboxyvinyl)-3-phosphoshikimate. Phosphoenolpyruvate + Shikimate 3-phosphate <=> Orthophosphate + 5-O-(1-Carboxyvinyl)-3-phosphoshikimate (R03460, EC 2.5.1.19). Catalysed by 3-phosphoshikimate 1-carboxyvinyltransferase: aroA (LHA26_13655).
7) 5-O-(1-Carboxyvinyl)-3-phosphoshikimate <=> Chorismate. 5-O-(1-Carboxyvinyl)-3-phosphoshikimate <=> Chorismate + Orthophosphate (R01714, EC 4.2.3.5). Catalysed by chorismate synthase: aroC (LHA26_08745).

Citrate cycle, first carbon oxidation, oxaloacetate => 2-oxoglutarate (module M00010, complete in this genome)
1) Oxaloacetate + Acetyl-CoA <=> Citrate. Citrate + CoA <=> Acetyl-CoA + H2O + Oxaloacetate (R00351, EC 2.3.3.1). Catalysed by citrate synthase: LHA26_10590.
2) Citrate <=> Isocitrate. Citrate <=> cis-Aconitate + H2O (R01325, EC 4.2.1.3). Catalysed by aconitate hydratase A / 2-methylisocitrate dehydratase: acnA (LHA26_01265). Then: Isocitrate <=> cis-Aconitate + H2O (R01900, EC 4.2.1.3). Catalysed by aconitate hydratase A / 2-methylisocitrate dehydratase: acnA. Alternatively: Citrate <=> Isocitrate (R01324, EC 4.2.1.3). Catalysed by aconitate hydratase A / 2-methylisocitrate dehydratase: acnA.
3) Isocitrate <=> 2-Oxoglutarate. Isocitrate + NADP+ <=> Oxalosuccinate + NADPH + H+ (R01899, EC 1.1.1.42). Catalysed by isocitrate dehydrogenase: LHA26_14540. Then: Oxalosuccinate <=> 2-Oxoglutarate + CO2 (R00268, EC 1.1.1.42). Catalysed by isocitrate dehydrogenase: LHA26_14540. Alternatively: Isocitrate + NADP+ <=> 2-Oxoglutarate + CO2 + NADPH + H+ (R00267, EC 1.1.1.42). Catalysed by isocitrate dehydrogenase: LHA26_14540.
